One subsystem of A_muciniphila_BAA835 (cumbof/muODE), a genome-scale metabolic model of an organism or community that the file does not name: 3 reactions and 4 genes.

reaction | equation | compartment | EC | gene rule | PMID
Chorismate pyruvatemutase | Chorismate -> Prephenate | cytosol | 5.4.99.5 | NC_010655_1_9 | -
L-arogenate:2-oxoglutarate aminotransferase | Oxaloacetate + Pretyrosine <-> L-Aspartate + Prephenate | cytosol | 2.6.1.1, 2.6.1.57, 2.6.1.27 | NC_010655_1_1592 or NC_010655_1_1781 or NC_010655_1_2148 | -
L-arogenate:2-oxoglutarate aminotransferase | 2-Oxoglutarate + Pretyrosine <-> L-Glutamate + Prephenate | cytosol | 2.6.1.79 | NC_010655_1_1592 or NC_010655_1_1781 | -

Subsystem: L-tyrosine biosynthesis II